# Cardiolipin Biosynthesis CL(a-13:0/i-15:0/i-13:0/i-12:0)[rac] (SMP0396249)

Organism: Homo sapiens
Category: Metabolite Pathway / Metabolic

## Summary
Cardiolipin (CL) is an important component of the inner mitochondrial membrane where it constitutes about 20% of the total lipid composition. It is essential for the optimal function of numerous enzymes that are involved in mitochondrial energy metabolism (Wikipedia). Cardiolipin biosynthesis occurs mainly in the mitochondria, but there also exists an alternative synthesis route for CDP-diacylglycerol that takes place in the endoplasmic reticulum. This second route may supplement this pathway. All membrane-localized enzymes are coloured dark green in the image. First, dihydroxyacetone phosphate (or glycerone phosphate) from glycolysis is used by the cytosolic enzyme glycerol-3-phosphate dehydrogenase [NAD(+)] to synthesize sn-glycerol 3-phosphate. Second, the mitochondrial outer membrane enzyme glycerol-3-phosphate acyltransferase esterifies an acyl-group to the sn-1 position of sn-glycerol 3-phosphate to form 1-acyl-sn-glycerol 3-phosphate (lysophosphatidic acid or LPA). Third, the enzyme 1-acyl-sn-glycerol-3-phosphate acyltransferase converts LPA into phosphatidic acid (PA or 1,2-diacyl-sn-glycerol 3-phosphate) by esterifying an acyl-group to the sn-2 position of the glycerol backbone. PA is then transferred to the inner mitochondrial membrane to continue cardiolipin synthesis. Fourth, magnesium-dependent phosphatidate cytidylyltransferase catalyzes the conversion of PA into CDP-diacylglycerol. Fifth, CDP-diacylglycerol--glycerol-3-phosphate 3-phosphatidyltransferase synthesizes phosphatidylglycerophosphate (PGP). Sixth, phosphatidylglycerophosphatase and protein-tyrosine phosphatase dephosphorylates PGP to form phosphatidylglycerol (PG). Last, cardiolipin synthase catalyzes the synthesis of cardiolipin by transferring a phosphatidyl group from a second CDP-diacylglycerol to PG. It requires a divalent metal cation cofactor.

## Reactions among these elements
1. Dihydroxyacetone phosphate + NADH => Glycerol 3-phosphate + NAD; enzyme: Glycerol-3-phosphate dehydrogenase [NAD(+)], cytoplasmic (GPD1)
2. Anteisotridecanoyl-CoA + Glycerol 3-phosphate => Coenzyme A + LysoPA(a-13:0/0:0); enzyme: Glycerol-3-phosphate acyltransferase (GPAM)
3. LysoPA(a-13:0/0:0) + Isopentadecanoyl-CoA => PA(a-13:0/i-15:0) + Coenzyme A; enzyme: 1-Acyl-sn-glycerol-3-phosphate acyltransferase epsilon (AGPAT5)
4. Cytidine triphosphate + PA(a-13:0/i-15:0) => Pyrophosphate + CDP-DG(a-13:0/i-15:0); enzyme: Phosphatidate cytidylyltransferase 2 (CDS2)
5. CDP-DG(a-13:0/i-15:0) + Glycerol 3-phosphate => PGP(a-13:0/i-15:0) + Cytidine monophosphate; enzyme: CDP-diacylglycerol--glycerol-3-phosphate 3-phosphatidyltransferase, mitochondrial (PGS1)

## Proteins
Glycerol-3-phosphate dehydrogenase [NAD(+)], cytoplasmic (GPD1, P21695); 1-Acyl-sn-glycerol-3-phosphate acyltransferase epsilon (AGPAT5, Q9NUQ2); Phosphatidate cytidylyltransferase 2 (CDS2, O95674); CDP-diacylglycerol--glycerol-3-phosphate 3-phosphatidyltransferase, mitochondrial (PGS1, Q32NB8); Phosphatidylglycerophosphatase and protein-tyrosine phosphatase 1 (PTPMT1, Q8WUK0); Cardiolipin synthase (CRLS1, Q9UJA2); Glycerol-3-phosphate acyltransferase

## Genes in the diagram
GPAM

## Metabolites
Anteisotridecanoyl-CoA; CDP-DG(a-13:0/i-15:0); CDP-DG(i-13:0/i-12:0); Coenzyme A; Cytidine monophosphate; Cytidine triphosphate; Dihydroxyacetone phosphate; Glycerol 3-phosphate; Hydrogen Ion; Isopentadecanoyl-CoA; LysoPA(a-13:0/0:0); NAD; NADH; PA(a-13:0/i-15:0); PG(16:0/16:0); PGP(a-13:0/i-15:0); Phosphate; Pyrophosphate; Water

## References
PMID 16678169, PMID 21173190, PMID 22409430, PMID 16460752, PMID 24549054, PMID 7772607, PMID 14702039, PMID 17974005